# Cardiolipin Biosynthesis CL(13:0/i-16:0/18:2(9Z,11Z)/i-22:0) (SMP0272460, PW274256)

Organism: Mus musculus
Category: Metabolite Pathway / Metabolic
Propagated by homology from PW199755

## Description
Cardiolipin (CL) is an important component of the inner mitochondrial membrane where it constitutes about 20% of the total lipid composition. It is essential for the optimal function of numerous enzymes that are involved in mitochondrial energy metabolism (Wikipedia). Cardiolipin biosynthesis occurs mainly in the mitochondria, but there also exists an alternative synthesis route for CDP-diacylglycerol that takes place in the endoplasmic reticulum. This second route may supplement this pathway. All membrane-localized enzymes are coloured dark green in the image. First, dihydroxyacetone phosphate (or glycerone phosphate) from glycolysis is used by the cytosolic enzyme glycerol-3-phosphate dehydrogenase [NAD(+)] to synthesize sn-glycerol 3-phosphate. Second, the mitochondrial outer membrane enzyme glycerol-3-phosphate acyltransferase esterifies an acyl-group to the sn-1 position of sn-glycerol 3-phosphate to form 1-acyl-sn-glycerol 3-phosphate (lysophosphatidic acid or LPA). Third, the enzyme 1-acyl-sn-glycerol-3-phosphate acyltransferase converts LPA into phosphatidic acid (PA or 1,2-diacyl-sn-glycerol 3-phosphate) by esterifying an acyl-group to the sn-2 position of the glycerol backbone. PA is then transferred to the inner mitochondrial membrane to continue cardiolipin synthesis. Fourth, magnesium-dependent phosphatidate cytidylyltransferase catalyzes the conversion of PA into CDP-diacylglycerol. Fifth, CDP-diacylglycerol--glycerol-3-phosphate 3-phosphatidyltransferase synthesizes phosphatidylglycerophosphate (PGP). Sixth, phosphatidylglycerophosphatase and protein-tyrosine phosphatase dephosphorylates PGP to form phosphatidylglycerol (PG). Last, cardiolipin synthase catalyzes the synthesis of cardiolipin by transferring a phosphatidyl group from a second CDP-diacylglycerol to PG. It requires a divalent metal cation cofactor.

## Proteins
Glycerol-3-phosphate dehydrogenase [NAD(+)], cytoplasmic (Gpd1, P13707); Glycerol-3-phosphate dehydrogenase [NAD(+)], cytoplasmic (Gpd1, Q5DTS5); 1-Acyl-sn-glycerol-3-phosphate acyltransferase epsilon (Agpat5, Q9D1E8); 1-acyl-sn-glycerol-3-phosphate acyltransferase epsilon (Agpat5, Q8CGN6); Phosphatidate cytidylyltransferase 2 (Cds2, Q99L43); Phosphatidate cytidylyltransferase 2 (Cds2, Q6NSU1); CDP-diacylglycerol--glycerol-3-phosphate 3-phosphatidyltransferase, mitochondrial (Pgs1, Q8BHF7); CDP-diacylglycerol--glycerol-3-phosphate 3-phosphatidyltransferase, mitochondrial (Pgs1, Q8R4R7); Phosphatidylglycerophosphatase and protein-tyrosine phosphatase 1 (Ptpmt1, Q66GT5); Phosphatidylglycerophosphatase and protein-tyrosine phosphatase 1 (Ptpmt1, Q9D622); Glycerol-3-phosphate acyltransferase; Cardiolipin synthase

## Genes in the diagram
Gpam, Crls1

## Metabolites
CDP-DG(18:2(9Z,11Z)/i-22:0); Coenzyme A; Cytidine monophosphate; Cytidine triphosphate; Dihydroxyacetone phosphate; Glycerol 3-phosphate; Hydrogen Ion; Isohexadecanoyl-CoA; NAD; NADH; PG(16:0/16:0); Phosphate; Pyrophosphate; Tridecanoyl-CoA; Water

## Reactions among these elements
1. Dihydroxyacetone phosphate + NADH => Glycerol 3-phosphate + NAD; catalysed by Glycerol-3-phosphate dehydrogenase [NAD(+)], cytoplasmic (Gpd1)

## References
PMID 3027100, PMID 3755721, PMID 3015943, PMID 1721057, PMID 16682971, PMID 16141072